One subsystem of AGORA 1.03 Lachnospiraceae bacterium sp. 5_1_63FAA, a genome-scale metabolic model of Lachnospiraceae bacterium sp. 5_1_63FAA: 13 reactions and 8 genes.

1. DCMP Deaminase, EC 3.5.4.12
   dCMP + H2O + H+ ⇌ dUMP + Ammonium  (cytosol)
   Genes: 658089.3.peg.357

2. Deoxycytidine Deaminase, EC 3.5.4.5
   Deoxycytidine + H2O + H+ → Deoxyuridine + Ammonium  (cytosol)
   Genes: 658089.3.peg.1812

3. Dihydropyrimidinase (5, 6-Dihydrouracil), EC 3.5.2.2
   5,6-dihydrouracil + H2O → N-carbamoyl-beta-alaninate + H+  (cytosol)
   Genes: 658089.3.peg.1084

4. B-Ureidopropionase, EC 3.5.1.6
   N-carbamoyl-beta-alaninate + H2O + 2 H+ → beta-alanine + CO2 + Ammonium  (cytosol)
   Genes: 658089.3.peg.1087

5. Dihydropyrimidinase (Dihydrothymine), EC 3.5.2.2
   5,6-dihydrothymine + H2O → 3-Ureidoisobutyrate + H+  (cytosol)
   Genes: 658089.3.peg.1084

6. Beta-Ureidopropionase (D-3-Amino-Isobutanoate Forming)
   3-Ureidoisobutyrate + H2O + 2 H+ → D-3-Amino-isobutanoate + CO2 + Ammonium  (cytosol)
   Genes: 658089.3.peg.1087

7. Dihydrouracil Dehydrogenase (NADP), EC 1.3.1.2
   5,6-dihydrouracil + NADP+ ⇌ H+ + NADPH + uracil  (cytosol)
   Genes: 658089.3.peg.1083

8. Pyrimidine-Nucleoside Phosphorylase (Uracil), EC 2.4.2.2, 2.4.2.3
   phosphate + Uridine ⇌ alpha-D-Ribose 1-phosphate + uracil  (cytosol)
   Genes: 658089.3.peg.2632

9. pyrimidine nucleoside phosphorylase cytosine
   cytosine + alpha-D-Ribose 1-phosphate ⇌ Cytidine + phosphate  (cytosol)
   Genes: 658089.3.peg.2632

10. Cytidine Deaminase, EC 3.5.4.5
   Cytidine + H2O + H+ → Ammonium + Uridine  (cytosol)
   Genes: 658089.3.peg.1812

11. Dihydrothymin Dehydrogenase (NADP), EC 1.3.1.2
   5,6-dihydrothymine + NADP+ ⇌ H+ + NADPH + Thymine  (cytosol)
   Genes: 658089.3.peg.1083

12. DUTP Diphosphatase, EC 3.6.1.-, 3.6.1.23, 3.6.1.9
   dUTP + H2O → dUMP + H+ + Diphosphate  (cytosol)
   Genes: 658089.3.peg.2562

13. P1,P4-Bis(5-nucleosyl)-tetraphosphate nucleotidohydrolase
   H2O + P1,P4-Bis(5-uridyl) tetraphosphate; UppppU ⇌ 2 H+ + UMP + UTP  (cytosol)
   Genes: 658089.3.peg.1931

Subsystem: Pyrimidine catabolism